A KEGG organism pathway
Organism: Salmonella enterica subsp. enterica serovar Enteritidis P125109 (Prokaryotes > Bacteria > Enterobacteria > Salmonella)
Genes are placed on KEGG's reference pathway by orthology. The organism may not use every step.

Genes
ppiA (SEN3299): peptidyl-prolyl cis-trans isomerase [K03767; EC 5.2.1.8]

The pathway described above: Viral life cycle - HIV-1 - Salmonella enterica subsp. enterica serovar Enteritidis P125109
KEGG pathway set03250
Class: Genetic Information Processing > Information processing in viruses
